One subsystem of AGORA2 Escherichia coli 55989, a genome-scale metabolic model of Escherichia coli 55989, version 2.01: 15 reactions and 32 genes.

reaction | equation | compartment | EC | gene rule | PMID
ADP:alpha-D-aldose-1-phosphate adenylyltransferase | ADP + beta-L-Aldose 1-phosphate ⇌ ADP-aldose + phosphate | cytosol | - | WP_001090348.1 | -
Amide hydrolase | Amide + H2O ⇌ R total + Ammonium | cytosol | - | WP_001298964.1 or EC55989_RS22675 | -
cyclic 2,3-diphosphoglycerate synthase | 2,3-bisphosphonato-D-glycerate(5-) + ATP + H+ ⇌ ADP + Cyclic 2,3-bisphospho-D-glycerate + phosphate | cytosol | - | EC55989_RS15535 or WP_001219242.1 | -
D-Glyceraldehyde 3-phosphate phosphatase | L-arginine + Glyceraldehyde 3-phosphate ⇌ H+ + L-N2-(2-Carboxyethyl)arginine + phosphate | cytosol | - | EC55989_RS18490 or WP_000357259.1 | -
Carboxylic Acid Dissociation | CO2 + H2O ⇌ H+ + Bicarbonate | cytosol | 4.2.1.1 | WP_000651599.1 or WP_000658652.1 or EC55989_RS01780 or EC55989_RS00635 | -
Peptidylproline Cis-Trans-Isomerase | Peptidylproline-(Omega=0) ⇌ Peptidylproline-(Omega=180) | cytosol | 5.2.1.8 | WP_000861334.1 or WP_000969417.1 | -
Aminoacyl-tRNA Aminoacylhydrolase | N-Substituted-Aminoacyl-tRNA + H2O → N-Substituted-Amino-Acid + tRNA | cytosol | 3.1.1.29 | EC55989_RS21940 | -
S-Adenosyl-L-Methionine:2- (3-Carboxy-3-Aminopropyl)-L-Histidine Methyltransferase | Peptide-2-[3-Carboxy-3-(Methylammonio)Propyl]-L-Histidine + S-Adenosyl-L-homocysteine + H+ ⇌ Peptide-2-(3-Carboxy-3-Aminopropyl)-L-Histidine + S-Adenosyl-L-methionine | cytosol | 2.1.1.98 | WP_000068701.1 | -
alcohol:NAD+ oxidoreductase | 2-Hydroxymethylnaphthalene + NAD+ ⇌ 2-Naphthaldehyde + H+ + NADH | cytosol | - | EC55989_RS20680 or WP_000737352.1 or EC55989_RS06925 or WP_001386983.1 or WP_000061766.1 or EC55989_RS22230 or EC55989_RS01710 or EC55989_RS08315 or EC55989_RS27675 or EC55989_RS24645 | -
alcohol:NAD+ oxidoreductase | 1-Hydroxymethylnaphthalene + NAD+ ⇌ 1-Naphthaldehyde + H+ + NADH | cytosol | - | EC55989_RS24645 or EC55989_RS27675 or EC55989_RS08315 or WP_000061766.1 or EC55989_RS01710 or WP_001386983.1 or EC55989_RS22230 or EC55989_RS06925 or WP_000737352.1 or EC55989_RS20680 | -
NAD+:peptide-diphthamide N-(ADP-D-ribosyl)transferase | NAD+ + Peptide diphthamide ⇌ H+ + Nicotinamide + Peptide N-(ADP-D-ribosyl)diphthamide | cytosol | - | WP_000477808.1 or EC55989_RS25670 | -
primary_alcohol:NAD+ oxidoreductase | Primary alcohol + NAD+ ⇌ Aldehyde + H+ + NADH | cytosol | - | WP_000737352.1 or EC55989_RS20680 or EC55989_RS06925 or WP_000061766.1 or WP_001386983.1 or EC55989_RS01710 or EC55989_RS22230 or EC55989_RS08315 or EC55989_RS27675 or EC55989_RS24645 | -
[Acetyl-CoA carboxylase] phosphate phosphohydrolase | [Acetyl-CoA carboxylase] phosphate + H2O ⇌ [Acetyl-CoA carboxylase] + H+ + phosphate | cytosol | - | WP_000057871.1 or WP_000482901.1 | -
Peroxidase (Multiple Substrates) | Hydrogen peroxide + methanol → formaldehyde + 2 H2O | cytosol | 1.11.1.21, 1.11.1.6, 1.11.1.7 | (EC55989_RS09805 or EC55989_RS22600) or (WP_001199172.1 or EC55989_RS22600) | -
Secondary_alcohol:NAD+ oxidoreductase | Secondary alcohol + NAD+ ⇌ H+ + Ketone + NADH | cytosol | - | EC55989_RS06925 or WP_000737352.1 or EC55989_RS20680 or EC55989_RS24645 or WP_001386983.1 or WP_000061766.1 or EC55989_RS01710 or EC55989_RS22230 or EC55989_RS27675 or EC55989_RS08315 | -

Genes: WP_001090348.1, WP_001298964.1, EC55989_RS22675, EC55989_RS15535, WP_001219242.1, EC55989_RS18490, WP_000357259.1, WP_000651599.1, WP_000658652.1, EC55989_RS01780, EC55989_RS00635, WP_000861334.1, WP_000969417.1, EC55989_RS21940, WP_000068701.1, EC55989_RS20680, WP_000737352.1, EC55989_RS06925, WP_001386983.1, WP_000061766.1, EC55989_RS22230, EC55989_RS01710, EC55989_RS08315, EC55989_RS27675, EC55989_RS24645, WP_000477808.1, EC55989_RS25670, WP_000057871.1, WP_000482901.1, EC55989_RS09805, EC55989_RS22600, WP_001199172.1

Subsystem: Miscellaneous